One subsystem of Genome-scale model of Yarrowia lipolytica W29 (yhong075-sketch/iyali26_gem), a genome-scale metabolic model of Yarrowia lipolytica: 105 reactions and 16 genes.

reaction | equation | compartment | EC | gene rule | PMID
IPS phospholipase C | H2O + mannosylinositol phosphorylceramide A (C24) => ceramide-1-(C24) + mannose-1D-myo-inositol 1-phosphate | endoplasmic reticulum | - | YALI1_D23128g [YALI1D23128g] | -
ceramide-1 hydroxylase (24C) | H+_p+1 + NADPH + ceramide-1-(C24) + oxygen => NADP(+)_C21H28N7O17P3 + ceramide-2-(C24) + H2O | endoplasmic reticulum | - | YALI1_E20626g [YALI1E20626g] | -
ceramide-3 synthase (24C) | H+_p+1 + NADPH + oxygen + ceramide-2-(C24) => NADP(+)_C21H28N7O17P3 + H2O + ceramide-3-(C24) | endoplasmic reticulum | 1.-.-.- | YALI1_F17082g [YALI1F17082g] | -
ceramide-4 synthase (24C) | H+_p+1 + NADPH + oxygen + ceramide-3-(C24) => NADP(+)_C21H28N7O17P3 + H2O + ceramide-4-(C24) | endoplasmic reticulum | 1.-.-.- | YALI1_F17082g [YALI1F17082g] | -
dihydroceramidase | ceramide-2-(C24) + H2O => phytosphingosine + lignoceric acid | endoplasmic reticulum | - | YALI1_D25664g [YALI1D25664g] | -
ceramide-2 synthase (24C) | tetracosanoyl-CoA + phytosphingosine => CoA + ceramide-2-(C24) | endoplasmic reticulum | - | YALI1_F09542g [YALI1F09542g] | -
ceramide-2 synthase (26C) | hexacosanoyl-CoA + phytosphingosine => CoA + ceramide-2-(C26) | endoplasmic reticulum | 2.3.1.24 | YALI1_F09542g [YALI1F09542g] | -
ceramide-3 synthase (26C) | H+_p+1 + NADPH + oxygen + ceramide-2-(C26) => NADP(+)_C21H28N7O17P3 + H2O + ceramide-3-(C26) | endoplasmic reticulum | 1.-.-.- | YALI1_F17082g [YALI1F17082g] | -
ceramide-4 synthase (26C) | H+_p+1 + NADPH + oxygen + ceramide-3-(C26) => NADP(+)_C21H28N7O17P3 + H2O + ceramide-4-(C26) | endoplasmic reticulum | 1.-.-.- | YALI1_F17082g [YALI1F17082g] | -
dihydroceramidase | ceramide-2-(C26) + H2O => phytosphingosine + cerotic acid | endoplasmic reticulum | - | YALI1_D25664g [YALI1D25664g] | -
phytoceramidase | phytosphingosine + lignoceric acid => ceramide-2-(C24) + H2O | endoplasmic reticulum | 3.5.1.23 | YALI1_D25664g [YALI1D25664g] | -
phytoceramidase | phytosphingosine + cerotic acid => ceramide-2-(C26) + H2O | endoplasmic reticulum | 3.5.1.23 | YALI1_D25664g [YALI1D25664g] | -
sphingolipid long chain base kinase (phytosphingosine) | phytosphingosine + ATP => phytosphingosine 1-phosphate + ADP | endoplasmic reticulum | 2.7.1.91 | YALI1_B14826g [YALI1B14826g] | -
Phytosphingosine phosphate lyase | phytosphingosine 1-phosphate => 2-hydroxyhexadecanal + O-phosphoethanolamine + H+_p+1 | endoplasmic reticulum | 4.1.2.27 | COBRAProtein583 [YALI1E33285g] | -
3-dehydrosphinganine reductase | 3-ketosphinganine + H+_p+1 + NADPH => NADP(+)_C21H28N7O17P3 + sphinganine | endoplasmic reticulum | 1.1.1.102 | COBRAProtein42 [YALI1B22883g] | -
ceramide-1 synthase (24C) | sphinganine + tetracosanoyl-CoA => CoA + ceramide-1-(C24) + H+_p+1 | endoplasmic reticulum | - | YALI1_F09542g [YALI1F09542g] | -
ceramide-1 hydroxylase (24C) | H+_p+1 + NADPH + ceramide-1-(C24) + oxygen => NADP(+)_C21H28N7O17P3 + H2O + ceramide-2'-(C24) | endoplasmic reticulum | 1.-.-.- | YALI1_F17082g [YALI1F17082g] | -
ceramide-1 hydroxylase (26C) | H+_p+1 + NADPH + oxygen + ceramide-1-(C26) => NADP(+)_C21H28N7O17P3 + H2O + ceramide-2-(C26) | endoplasmic reticulum | - | YALI1_E20626g [YALI1E20626g] | -
ceramide-1 hydroxylase (26C) | H+_p+1 + NADPH + oxygen + ceramide-1-(C26) => NADP(+)_C21H28N7O17P3 + H2O + ceramide-2'-(C26) | endoplasmic reticulum | 1.-.-.- | YALI1_F17082g [YALI1F17082g] | -
dihydroceramidase | sphinganine + lignoceric acid <=> ceramide-1-(C24) + H2O + H+_p+1 | endoplasmic reticulum | - | YALI1_D25664g [YALI1D25664g] | -
dihydroceramidase | sphinganine + cerotic acid <=> ceramide-1-(C26) + H2O + H+_p+1 | endoplasmic reticulum | - | YALI1_D25664g [YALI1D25664g] | -
serine palmitotransferase | palmitoyl-CoA + L-serine + H+_p+1 => 3-ketosphinganine + CoA + CO2 | endoplasmic reticulum | 2.3.1.50 | YALI1_C04265g [YALI1C04265g] and YALI1_F20637g [YALI1F20637g] | -
sphingoid base-phosphate phosphatase (sphinganine 1-phosphatase) | H2O + sphinganine 1-phosphate + H+_p+1 => sphinganine + phosphate | endoplasmic reticulum | 3.1.3.4, 3.1.3.- | YALI1_E25290g [YALI1E25290g] or YALI1_C15776g [YALI1C15776g] | -
ceramide-1 synthase (26C) | sphinganine + hexacosanoyl-CoA => CoA + ceramide-1-(C26) + H+_p+1 | endoplasmic reticulum | 2.3.1.24 | YALI1_F09542g [YALI1F09542g] | -
dihydroceramide, NADPH: oxygen oxidoreductase | H+_p+1 + NADPH + oxygen + Dihydroceramide => NADP(+)_C21H28N7O17P3 + H2O + Phytoceramide | endoplasmic reticulum | - | YALI1_E20626g [YALI1E20626g] | -
phytosphingosine synthesis | NADPH + sphinganine + oxygen => NADP(+)_C21H28N7O17P3 + H2O + phytosphingosine | endoplasmic reticulum | 2.7.1.17, 1.14.13.169 | YALI1_E20626g [YALI1E20626g] | -
sphingolipid long chain base kinase (sphinganine) | sphinganine + ATP => sphinganine 1-phosphate + ADP + H+_p+1 | endoplasmic reticulum | 2.7.1.91 | YALI1_B14826g [YALI1B14826g] | -
sphinganine phosphate lyase | sphinganine 1-phosphate => O-phosphoethanolamine + hexadecanal + H+_p+1 | endoplasmic reticulum | 4.1.2.27 | COBRAProtein583 [YALI1E33285g] | -
acyl-CoA:sphingosine N-acyltransferase | ceramide-1-(C24) + Acyl-coA => CoA + Dihydroceramide | endoplasmic reticulum | 2.3.1.24, 2.3.1.297, 2.3.1.291, 2.3.1.298 | YALI1_F09542g [YALI1F09542g] or YALI1_D05038g [YALI1D05038g] | -
sphingoid base-phosphate phosphatase (phytosphingosine 1-phosphate) | H2O + phytosphingosine 1-phosphate => phytosphingosine + phosphate | endoplasmic reticulum | 3.1.3.4, 3.1.3.- | YALI1_E25290g [YALI1E25290g] | -
IPS phospholipase C | H2O + mannosylinositol phosphorylceramide A (C26) => ceramide-1-(C26) + mannose-1D-myo-inositol 1-phosphate | endoplasmic reticulum | - | YALI1_D23128g [YALI1D23128g] | -
IPS phospholipase C | H2O + mannosylinositol phosphorylceramide B' (C24) => ceramide-2'-(C24) + mannose-1D-myo-inositol 1-phosphate | endoplasmic reticulum | - | YALI1_D23128g [YALI1D23128g] | -
IPS phospholipase C | H2O + mannosylinositol phosphorylceramide B' (C26) => ceramide-2'-(C26) + mannose-1D-myo-inositol 1-phosphate | endoplasmic reticulum | - | YALI1_D23128g [YALI1D23128g] | -
IPS phospholipase C | H2O + mannosylinositol phosphorylceramide B (C24) => ceramide-2-(C24) + mannose-1D-myo-inositol 1-phosphate | endoplasmic reticulum | - | YALI1_D23128g [YALI1D23128g] | -
IPS phospholipase C | H2O + mannosylinositol phosphorylceramide B (C26) => ceramide-2-(C26) + mannose-1D-myo-inositol 1-phosphate | endoplasmic reticulum | - | YALI1_D23128g [YALI1D23128g] | -
IPS phospholipase C | H2O + mannosylinositol phosphorylceramide C (C24) => ceramide-3-(C24) + mannose-1D-myo-inositol 1-phosphate | endoplasmic reticulum | - | YALI1_D23128g [YALI1D23128g] | -
IPS phospholipase C | H2O + mannosylinositol phosphorylceramide C (C26) => ceramide-3-(C26) + mannose-1D-myo-inositol 1-phosphate | endoplasmic reticulum | - | YALI1_D23128g [YALI1D23128g] | -
IPS phospholipase C | H2O + mannosylinositol phosphorylceramide D (C24) => ceramide-4-(C24) + mannose-1D-myo-inositol 1-phosphate | endoplasmic reticulum | - | YALI1_D23128g [YALI1D23128g] | -
IPS phospholipase C | H2O + mannosylinositol phosphorylceramide D (C26) => ceramide-4-(C26) + mannose-1D-myo-inositol 1-phosphate | endoplasmic reticulum | - | YALI1_D23128g [YALI1D23128g] | -
IPS phospholipase C | H2O + inositol phosphomannosylinositol phosphoceramide A (C24) => ceramide-1-(C24) + mannose-(1D-myo-inositol 1-phosphate)2 | endoplasmic reticulum | - | YALI1_D23128g [YALI1D23128g] | -
IPS phospholipase C | H2O + inositol phosphomannosylinositol phosphoceramide A (C26) => ceramide-1-(C26) + mannose-(1D-myo-inositol 1-phosphate)2 | endoplasmic reticulum | - | YALI1_D23128g [YALI1D23128g] | -
IPS phospholipase C | H2O + inositol phosphomannosylinositol phosphoceramide B' (C24) => ceramide-2'-(C24) + mannose-(1D-myo-inositol 1-phosphate)2 | endoplasmic reticulum | - | YALI1_D23128g [YALI1D23128g] | -
IPS phospholipase C | H2O + inositol phosphomannosylinositol phosphoceramide B' (C26) => ceramide-2'-(C26) + mannose-(1D-myo-inositol 1-phosphate)2 | endoplasmic reticulum | - | YALI1_D23128g [YALI1D23128g] | -
IPS phospholipase C | H2O + inositol phosphomannosylinositol phosphoceramide B (C24) => ceramide-2-(C24) + mannose-(1D-myo-inositol 1-phosphate)2 | endoplasmic reticulum | - | YALI1_D23128g [YALI1D23128g] | -
IPS phospholipase C | H2O + inositol phosphomannosylinositol phosphoceramide B (C26) => ceramide-2-(C26) + mannose-(1D-myo-inositol 1-phosphate)2 | endoplasmic reticulum | - | YALI1_D23128g [YALI1D23128g] | -
IPS phospholipase C | H2O + inositol phosphomannosylinositol phosphoceramide C (C24) => ceramide-3-(C24) + mannose-(1D-myo-inositol 1-phosphate)2 | endoplasmic reticulum | - | YALI1_D23128g [YALI1D23128g] | -
IPS phospholipase C | H2O + inositol phosphomannosylinositol phosphoceramide C (C26) => ceramide-3-(C26) + mannose-(1D-myo-inositol 1-phosphate)2 | endoplasmic reticulum | - | YALI1_D23128g [YALI1D23128g] | -
IPS phospholipase C | H2O + inositol phosphomannosylinositol phosphoceramide D (C24) => ceramide-4-(C24) + mannose-(1D-myo-inositol 1-phosphate)2 | endoplasmic reticulum | - | YALI1_D23128g [YALI1D23128g] | -
IPS phospholipase C | H2O + inositol phosphomannosylinositol phosphoceramide D (C26) => ceramide-4-(C26) + mannose-(1D-myo-inositol 1-phosphate)2 | endoplasmic reticulum | - | YALI1_D23128g [YALI1D23128g] | -
IPS phospholipase C | H2O + inositol-P-ceramide A (C24) => 1D-myo-inositol 3-phosphate + ceramide-1-(C24) | mitochondria | - | YALI1_D23128g [YALI1D23128g] | -
IPS phospholipase C | H2O + inositol-P-ceramide A (C26) => 1D-myo-inositol 3-phosphate + ceramide-1-(C26) | mitochondria | - | YALI1_D23128g [YALI1D23128g] | -
IPS phospholipase C | H2O + inositol-P-ceramide B' (C24) => 1D-myo-inositol 3-phosphate + ceramide-2'-(C24) | mitochondria | - | YALI1_D23128g [YALI1D23128g] | -
IPS phospholipase C | H2O + inositol-P-ceramide B' (C26) => 1D-myo-inositol 3-phosphate + ceramide-2'-(C26) | mitochondria | - | YALI1_D23128g [YALI1D23128g] | -
IPS phospholipase C | H2O + inositol-P-ceramide B (C24) => 1D-myo-inositol 3-phosphate + ceramide-2-(C24) | mitochondria | - | YALI1_D23128g [YALI1D23128g] | -
IPS phospholipase C | H2O + inositol-P-ceramide B (C26) => 1D-myo-inositol 3-phosphate + ceramide-2-(C26) | mitochondria | - | YALI1_D23128g [YALI1D23128g] | -
IPS phospholipase C | H2O + inositol-P-ceramide C (C24) => 1D-myo-inositol 3-phosphate + ceramide-3-(C24) | mitochondria | - | YALI1_D23128g [YALI1D23128g] | -
IPS phospholipase C | H2O + inositol-P-ceramide C (C26) => 1D-myo-inositol 3-phosphate + ceramide-3-(C26) | mitochondria | - | YALI1_D23128g [YALI1D23128g] | -
IPS phospholipase C | H2O + inositol-P-ceramide D (C24) => 1D-myo-inositol 3-phosphate + ceramide-4-(C24) | mitochondria | - | YALI1_D23128g [YALI1D23128g] | -
IPS phospholipase C | H2O + inositol-P-ceramide D (C26) => 1D-myo-inositol 3-phosphate + ceramide-4-(C26) | mitochondria | - | YALI1_D23128g [YALI1D23128g] | -
IPS phospholipase C | H2O + mannosylinositol phosphorylceramide A (C24) => ceramide-1-(C24) + mannose-1D-myo-inositol 1-phosphate | mitochondria | - | YALI1_D23128g [YALI1D23128g] | -
IPS phospholipase C | H2O + mannosylinositol phosphorylceramide A (C26) => ceramide-1-(C26) + mannose-1D-myo-inositol 1-phosphate | mitochondria | - | YALI1_D23128g [YALI1D23128g] | -
IPS phospholipase C | H2O + mannosylinositol phosphorylceramide B' (C24) => ceramide-2'-(C24) + mannose-1D-myo-inositol 1-phosphate | mitochondria | - | YALI1_D23128g [YALI1D23128g] | -
IPS phospholipase C | H2O + mannosylinositol phosphorylceramide B' (C26) => ceramide-2'-(C26) + mannose-1D-myo-inositol 1-phosphate | mitochondria | - | YALI1_D23128g [YALI1D23128g] | -
IPS phospholipase C | H2O + mannosylinositol phosphorylceramide B (C24) => ceramide-2-(C24) + mannose-1D-myo-inositol 1-phosphate | mitochondria | - | YALI1_D23128g [YALI1D23128g] | -
IPS phospholipase C | H2O + mannosylinositol phosphorylceramide B (C26) => ceramide-2-(C26) + mannose-1D-myo-inositol 1-phosphate | mitochondria | - | YALI1_D23128g [YALI1D23128g] | -
IPS phospholipase C | H2O + mannosylinositol phosphorylceramide C (C24) => ceramide-3-(C24) + mannose-1D-myo-inositol 1-phosphate | mitochondria | - | YALI1_D23128g [YALI1D23128g] | -
IPS phospholipase C | H2O + mannosylinositol phosphorylceramide C (C26) => ceramide-3-(C26) + mannose-1D-myo-inositol 1-phosphate | mitochondria | - | YALI1_D23128g [YALI1D23128g] | -
IPS phospholipase C | H2O + mannosylinositol phosphorylceramide D (C24) => ceramide-4-(C24) + mannose-1D-myo-inositol 1-phosphate | mitochondria | - | YALI1_D23128g [YALI1D23128g] | -
IPS phospholipase C | H2O + mannosylinositol phosphorylceramide D (C26) => ceramide-4-(C26) + mannose-1D-myo-inositol 1-phosphate | mitochondria | - | YALI1_D23128g [YALI1D23128g] | -
IPS phospholipase C | H2O + inositol phosphomannosylinositol phosphoceramide A (C24) => ceramide-1-(C24) + mannose-(1D-myo-inositol 1-phosphate)2 | mitochondria | - | YALI1_D23128g [YALI1D23128g] | -
IPS phospholipase C | H2O + inositol phosphomannosylinositol phosphoceramide A (C26) => ceramide-1-(C26) + mannose-(1D-myo-inositol 1-phosphate)2 | mitochondria | - | YALI1_D23128g [YALI1D23128g] | -
IPS phospholipase C | H2O + inositol phosphomannosylinositol phosphoceramide B' (C24) => ceramide-2'-(C24) + mannose-(1D-myo-inositol 1-phosphate)2 | mitochondria | - | YALI1_D23128g [YALI1D23128g] | -
IPS phospholipase C | H2O + inositol phosphomannosylinositol phosphoceramide B' (C26) => ceramide-2'-(C26) + mannose-(1D-myo-inositol 1-phosphate)2 | mitochondria | - | YALI1_D23128g [YALI1D23128g] | -
IPS phospholipase C | H2O + inositol phosphomannosylinositol phosphoceramide B (C24) => ceramide-2-(C24) + mannose-(1D-myo-inositol 1-phosphate)2 | mitochondria | - | YALI1_D23128g [YALI1D23128g] | -
IPS phospholipase C | H2O + inositol phosphomannosylinositol phosphoceramide B (C26) => ceramide-2-(C26) + mannose-(1D-myo-inositol 1-phosphate)2 | mitochondria | - | YALI1_D23128g [YALI1D23128g] | -
IPS phospholipase C | H2O + inositol phosphomannosylinositol phosphoceramide C (C24) => ceramide-3-(C24) + mannose-(1D-myo-inositol 1-phosphate)2 | mitochondria | - | YALI1_D23128g [YALI1D23128g] | -
IPS phospholipase C | H2O + inositol phosphomannosylinositol phosphoceramide C (C26) => ceramide-3-(C26) + mannose-(1D-myo-inositol 1-phosphate)2 | mitochondria | - | YALI1_D23128g [YALI1D23128g] | -
IPS phospholipase C | H2O + inositol phosphomannosylinositol phosphoceramide D (C24) => ceramide-4-(C24) + mannose-(1D-myo-inositol 1-phosphate)2 | mitochondria | - | YALI1_D23128g [YALI1D23128g] | -
IPS phospholipase C | H2O + inositol phosphomannosylinositol phosphoceramide D (C26) => ceramide-4-(C26) + mannose-(1D-myo-inositol 1-phosphate)2 | mitochondria | - | YALI1_D23128g [YALI1D23128g] | -
IPS phospholipase C | H2O + inositol-P-ceramide A (C24) => ceramide-1-(C24) + 1D-myo-inositol 1-phosphate + 2 H+_p+1 | endoplasmic reticulum | - | YALI1_D23128g [YALI1D23128g] | -
IPS phospholipase C | H2O + inositol-P-ceramide A (C26) => ceramide-1-(C26) + 1D-myo-inositol 1-phosphate + 2 H+_p+1 | endoplasmic reticulum | - | YALI1_D23128g [YALI1D23128g] | -
IPS phospholipase C | H2O + inositol-P-ceramide B' (C24) => ceramide-2'-(C24) + 1D-myo-inositol 1-phosphate + 2 H+_p+1 | endoplasmic reticulum | - | YALI1_D23128g [YALI1D23128g] | -
IPS phospholipase C | H2O + inositol-P-ceramide B' (C26) => ceramide-2'-(C26) + 1D-myo-inositol 1-phosphate + 2 H+_p+1 | endoplasmic reticulum | - | YALI1_D23128g [YALI1D23128g] | -
IPS phospholipase C | H2O + inositol-P-ceramide B (C24) => ceramide-2-(C24) + 1D-myo-inositol 1-phosphate + 2 H+_p+1 | endoplasmic reticulum | - | YALI1_D23128g [YALI1D23128g] | -
IPS phospholipase C | H2O + inositol-P-ceramide B (C26) => ceramide-2-(C26) + 1D-myo-inositol 1-phosphate + 2 H+_p+1 | endoplasmic reticulum | - | YALI1_D23128g [YALI1D23128g] | -
IPS phospholipase C | H2O + inositol-P-ceramide C (C24) => ceramide-3-(C24) + 1D-myo-inositol 1-phosphate + 2 H+_p+1 | endoplasmic reticulum | - | YALI1_D23128g [YALI1D23128g] | -
IPS phospholipase C | H2O + inositol-P-ceramide C (C26) => ceramide-3-(C26) + 1D-myo-inositol 1-phosphate + 2 H+_p+1 | endoplasmic reticulum | - | YALI1_D23128g [YALI1D23128g] | -
IPS phospholipase C | H2O + inositol-P-ceramide D (C24) => ceramide-4-(C24) + 1D-myo-inositol 1-phosphate + 2 H+_p+1 | endoplasmic reticulum | - | YALI1_D23128g [YALI1D23128g] | -
IPS phospholipase C | H2O + inositol-P-ceramide D (C26) => ceramide-4-(C26) + 1D-myo-inositol 1-phosphate + 2 H+_p+1 | endoplasmic reticulum | - | YALI1_D23128g [YALI1D23128g] | -
Ceramide-1 synthase (26C) | hexacosanoyl-CoA + Sphinganine => H+_p+1 + CoA + Ceramide-1 (Sphinganine:n-C26:0) | cytoplasm | - | YALI1_F09542g [YALI1F09542g] or YALI1_D05038g [YALI1D05038g] | -
Inositol phosphorylceramide synthase (ceramide-1, 26C), yeast-specific | 0.01 1-phosphatidyl-1D-myo-inositol + Ceramide-1 (Sphinganine:n-C26:0) => 0.01 1,2-Diacyl-sn-glycerol + 0.01 Inositol phosphorylceramide, ceramide-1 (26C), yeast-specific | cytoplasm | 1.14.19.17 | YALI1_D08000g [YALI1D08000g] | -
mannose-inositol phosphorylceramide synthase (ceramide-1, 26C), yeast-specific | GDP-alpha-D-mannose + 0.01 Inositol phosphorylceramide, ceramide-1 (26C), yeast-specific => H+_p+1 + GDP + 0.01 mannosylinositol phosphorylceramide A (C26) | cytoplasm | - | YALI1_F10633g [YALI1F10633g] and YALI1_F21567g [YALI1F21567g] | -
Ceramide-1 synthase (24C) | tetracosanoyl-CoA + Sphinganine => H+_p+1 + CoA + Ceramide-1 (Sphinganine:n-C24:0) | cytoplasm | - | YALI1_F09542g [YALI1F09542g] or YALI1_D05038g [YALI1D05038g] | -
Inositol phosphorylceramide synthase (ceramide-1, 24C), yeast-specific | 0.01 1-phosphatidyl-1D-myo-inositol + Ceramide-1 (Sphinganine:n-C24:0) => 0.01 1,2-Diacyl-sn-glycerol + 0.01 Inositol phosphorylceramide, ceramide-1 (24C), yeast-specific | cytoplasm | 1.14.19.17 | YALI1_D08000g [YALI1D08000g] | -
mannose-inositiol phophorylceramide synthase (ceramide-1, 24C), yeast-specific | GDP-alpha-D-mannose + 0.01 Inositol phosphorylceramide, ceramide-1 (24C), yeast-specific => H+_p+1 + GDP + 0.01 mannosylinositol phosphorylceramide A (C24) | cytoplasm | - | YALI1_F10633g [YALI1F10633g] and YALI1_F21567g [YALI1F21567g] | -
Ceramide-2 synthase (24C) | tetracosanoyl-CoA + Phytosphingosine => H+_p+1 + CoA + Ceramide-2 (Phytosphingosine:n-C24:0) | cytoplasm | - | YALI1_F09542g [YALI1F09542g] or YALI1_D05038g [YALI1D05038g] | -
Inositol phosphorylceramide synthase (ceramide-2, 24C), yeast-specific | 0.01 1-phosphatidyl-1D-myo-inositol + Ceramide-2 (Phytosphingosine:n-C24:0) => 0.01 1,2-Diacyl-sn-glycerol + 0.01 Inositol phosphorylceramide, ceramide-2 (24C), yeast-specific | cytoplasm | 1.14.19.17 | YALI1_D08000g [YALI1D08000g] | -
mannose-inositol phosphorylceramide synthase (ceramide-2, 24C), yeast-specific | GDP-alpha-D-mannose + 0.01 Inositol phosphorylceramide, ceramide-2 (24C), yeast-specific => H+_p+1 + GDP + 0.01 mannosylinositol phosphorylceramide B (C24) | cytoplasm | - | YALI1_F10633g [YALI1F10633g] and YALI1_F21567g [YALI1F21567g] | -
Ceramide-2 synthase (26C) | hexacosanoyl-CoA + Phytosphingosine => H+_p+1 + CoA + Ceramide-2 (Phytosphingosine:n-C26:0) | cytoplasm | - | YALI1_F09542g [YALI1F09542g] or YALI1_D05038g [YALI1D05038g] | -
Inositol phosphoryceramide synthase (ceramide-2, 26C), yeast-specific | 0.01 1-phosphatidyl-1D-myo-inositol + Ceramide-2 (Phytosphingosine:n-C26:0) => 0.01 1,2-Diacyl-sn-glycerol + 0.01 Inositol phosphorylceramide, ceramide-2 (26C), yeast-specific | cytoplasm | 1.14.19.17 | YALI1_D08000g [YALI1D08000g] | -
mannose-inositol phosphorylceramide synthase (ceramide-2, 26C), yeast-specific | GDP-alpha-D-mannose + 0.01 Inositol phosphorylceramide, ceramide-2 (26C), yeast-specific => H+_p+1 + GDP + 0.01 mannosylinositol phosphorylceramide B (C26) | cytoplasm | - | YALI1_F10633g [YALI1F10633g] and YALI1_F21567g [YALI1F21567g] | -
Inositol phosphorylceramide synthase (ceramide-3, 24C), yeast-specific | 0.01 1-phosphatidyl-1D-myo-inositol + Ceramide-3 (Phytosphingosine:n-C24:0OH) => 0.01 1,2-Diacyl-sn-glycerol + 0.01 Inositol phosphorylceramide, ceramide-3 (24C), yeast-specific | cytoplasm | 1.14.19.17 | YALI1_D08000g [YALI1D08000g] | -
mannose-inositol phosphorylceramide synthase (ceramide-3, 24C), yeast-specific | GDP-alpha-D-mannose + 0.01 Inositol phosphorylceramide, ceramide-3 (24C), yeast-specific => H+_p+1 + GDP + 0.01 mannosylinositol phosphorylceramide C (C24) | cytoplasm | - | YALI1_F10633g [YALI1F10633g] and YALI1_F21567g [YALI1F21567g] | -
Inositol phosphorylceramide synthase (ceramide-3, 26C), yeast-specific | 0.01 1-phosphatidyl-1D-myo-inositol + Ceramide-3 (Phytosphingosine:n-C26:0OH) => 0.01 1,2-Diacyl-sn-glycerol + 0.01 Inositol phosphorylceramide, ceramide-3 (26C), yeast-specific | cytoplasm | 1.14.19.17 | YALI1_D08000g [YALI1D08000g] | -
mannose-inositol phosphorylceramide synthase (ceramide-3, 26C), yeast-specific | GDP-alpha-D-mannose + 0.01 Inositol phosphorylceramide, ceramide-3 (26C), yeast-specific => H+_p+1 + GDP + 0.01 mannosylinositol phosphorylceramide C (C26) | cytoplasm | - | YALI1_F10633g [YALI1F10633g] and YALI1_F21567g [YALI1F21567g] | -

Genes: COBRAProtein42, YALI1_E20626g, YALI1_F17082g, YALI1_F09542g, YALI1_D25664g, YALI1_D23128g, COBRAProtein583, YALI1_C04265g, YALI1_F20637g, YALI1_E25290g, YALI1_C15776g, YALI1_B14826g, YALI1_D05038g, YALI1_D08000g, YALI1_F10633g, YALI1_F21567g

Subsystem: Sphingolipid metabolism